Purine and Pyrimidine Biosynthesis in an organism or community that the file does not name
Subsystem of bg11-EX_photon_e478.046-control_0h_30Context_Model (extrevaro/e-merlin), a genome-scale metabolic model of an organism or community that the file does not name. It holds 20 reactions and 20 genes.
The model file names no subsystems; reactions are grouped by the subsystem or pathway that their identifiers have in BiGG, VMH, KEGG or MetaCyc, so a group may be only a fragment of its pathway.

1. Aspartate carbamoyltransferase, EC 2.1.3.2
   L-Aspartate + Carbamoyl phosphate -> H+ + Phosphate + N-Carbamoyl-L-aspartate  (cytosol)
   Genes: SGL_RS10555

2. Dihydroorotase, EC 3.5.2.3
   H2O + (S)-Dihydroorotate <-> H+ + N-Carbamoyl-L-aspartate  (cytosol)
   Genes: SGL_RS03805 or SGL_RS12080

3. Adenylosuccinate synthase, EC 6.3.4.4
   L-Aspartate + IMP C10H11N4O8P + GTP C10H12N5O14P3 -> 2 H+ + N6-(1,2-Dicarboxyethyl)-AMP + GDP C10H12N5O11P2 + Phosphate  (cytosol)
   Genes: SGL_RS05700

4. Adenylsuccinate lyase, EC 4.3.2.2
   N6-(1,2-Dicarboxyethyl)-AMP <-> Fumarate + AMP C10H12N5O7P  (cytosol)
   Genes: SGL_RS11780

5. Adenylosuccinate lyase, EC 4.3.2.2
   (S)-2-[5-Amino-1-(5-phospho-D-ribosyl)imidazole-4-carboxamido]succinate <-> 5-Amino-1-(5-Phospho-D-ribosyl)imidazole-4-carboxamide + Fumarate  (cytosol)
   Genes: SGL_RS11780

6. Phosphoribosylaminoimidazolecarboxamide formyltransferase, EC 2.1.2.3
   5-Amino-1-(5-Phospho-D-ribosyl)imidazole-4-carboxamide + 10-Formyltetrahydrofolate <-> 5-Formamido-1-(5-phospho-D-ribosyl)imidazole-4-carboxamide + 5,6,7,8-Tetrahydrofolate  (cytosol)
   Genes: SGL_RS18300

7. IMP cyclohydrolase, EC 2.1.2.3, 3.5.4.10
   H2O + IMP C10H11N4O8P <-> 5-Formamido-1-(5-phospho-D-ribosyl)imidazole-4-carboxamide  (cytosol)
   Genes: SGL_RS18300

8. Phosphoribosylglycinamide formyltransferase, EC 2.1.2.2
   10-Formyltetrahydrofolate + N1-(5-Phospho-D-ribosyl)glycinamide <-> H+ + 5,6,7,8-Tetrahydrofolate + N2-Formyl-N1-(5-phospho-D-ribosyl)glycinamide  (cytosol)
   Genes: SGL_RS14055

9. Phosphoribosylformylglycinamidine synthase, EC 6.3.5.3
   H2O + ATP C10H12N5O13P3 + L-Glutamine + N2-Formyl-N1-(5-phospho-D-ribosyl)glycinamide -> ADP C10H12N5O10P2 + H+ + Phosphate + L-Glutamate + 2-(Formamido)-N1-(5-phospho-D-ribosyl)acetamidine  (cytosol)
   Genes: SGL_RS02220 and SGL_RS15525 and SGL_RS15530

10. Phosphoribosylaminoimidazole synthase, EC 6.3.3.1
   ATP C10H12N5O13P3 + 2-(Formamido)-N1-(5-phospho-D-ribosyl)acetamidine -> ADP C10H12N5O10P2 + 2 H+ + Phosphate + 5-amino-1-(5-phospho-D-ribosyl)imidazole  (cytosol)
   Genes: SGL_RS15145

11. CTP synthase (glutamine), EC 6.3.4.2
   H2O + ATP C10H12N5O13P3 + L-Glutamine + UTP C9H11N2O15P3 -> ADP C10H12N5O10P2 + 2 H+ + Phosphate + L-Glutamate + CTP C9H12N3O14P3  (cytosol)
   Genes: SGL_RS10805

12. IMP dehydrogenase, EC 1.1.1.205
   H2O + IMP C10H11N4O8P + Nicotinamide adenine dinucleotide -> H+ + Nicotinamide adenine dinucleotide - reduced + Xanthosine 5'-phosphate  (cytosol)
   Genes: SGL_RS08785

13. GMP synthase, EC 6.3.5.2
   ATP C10H12N5O13P3 + Ammonium + Xanthosine 5'-phosphate -> GMP C10H12N5O8P + 2 H+ + Diphosphate + AMP C10H12N5O7P  (cytosol)
   Genes: SGL_RS13520

14. GMP synthase, EC 6.3.5.2
   H2O + ATP C10H12N5O13P3 + L-Glutamine + Xanthosine 5'-phosphate -> GMP C10H12N5O8P + 2 H+ + Diphosphate + L-Glutamate + AMP C10H12N5O7P  (cytosol)
   Genes: SGL_RS13520

15. Dihydoorotic acid dehydrogenase  irreversible, EC 1.3.99.11
   O2 + (S)-Dihydroorotate <-> Orotate C5H3N2O4 + Hydrogen peroxide  (cytosol)
   Genes: SGL_RS17005

16. Orotate phosphoribosyltransferase, EC 2.4.2.10
   Diphosphate + Orotidine 5'-phosphate <-> 5-Phospho-alpha-D-ribose 1-diphosphate + Orotate C5H3N2O4  (cytosol)
   Genes: SGL_RS12840

17. Glutamine phosphoribosyldiphosphate amidotransferase, EC 2.4.2.14
   H2O + 5-Phospho-alpha-D-ribose 1-diphosphate + L-Glutamine -> Diphosphate + L-Glutamate + 5-Phospho-beta-D-ribosylamine  (cytosol)
   Genes: SGL_RS13120

18. Phosphoribosylglycinamide synthase, EC 6.3.4.13
   ATP C10H12N5O13P3 + Glycine + 5-Phospho-beta-D-ribosylamine -> ADP C10H12N5O10P2 + H+ + Phosphate + N1-(5-Phospho-D-ribosyl)glycinamide  (cytosol)
   Genes: SGL_RS10950

19. Orotidine-5'-phosphate decarboxylase, EC 4.1.1.23
   H+ + Orotidine 5'-phosphate -> CO2 + UMP C9H11N2O9P  (cytosol)
   Genes: SGL_RS08270

20. Phosphoribosylaminoimidazolesuccinocarboxamide synthase, EC 6.3.2.6
   ATP C10H12N5O13P3 + L-Aspartate + 5-amino-1-(5-phospho-D-ribosyl)imidazole-4-carboxylate <-> ADP C10H12N5O10P2 + H+ + (S)-2-[5-Amino-1-(5-phospho-D-ribosyl)imidazole-4-carboxamido]succinate + Phosphate  (cytosol)
   Genes: SGL_RS06690

Genes: SGL_RS10555, SGL_RS11780, SGL_RS05700, SGL_RS10805, SGL_RS18300, SGL_RS13120, SGL_RS13520, SGL_RS14055, SGL_RS08785, SGL_RS17005, SGL_RS03805, SGL_RS12080, SGL_RS08270, SGL_RS12840, SGL_RS10950, SGL_RS15145, SGL_RS06690, SGL_RS02220, SGL_RS15525, SGL_RS15530